# Cardiolipin Biosynthesis CL(8:0/13:0/a-13:0/a-17:0) (SMP0228667)

Organism: Homo sapiens
Category: Metabolite Pathway / Metabolic

## Description
Cardiolipin (CL) is an important component of the inner mitochondrial membrane where it constitutes about 20% of the total lipid composition. It is essential for the optimal function of numerous enzymes that are involved in mitochondrial energy metabolism (Wikipedia). Cardiolipin biosynthesis occurs mainly in the mitochondria, but there also exists an alternative synthesis route for CDP-diacylglycerol that takes place in the endoplasmic reticulum. This second route may supplement this pathway. All membrane-localized enzymes are coloured dark green in the image. First, dihydroxyacetone phosphate (or glycerone phosphate) from glycolysis is used by the cytosolic enzyme glycerol-3-phosphate dehydrogenase [NAD(+)] to synthesize sn-glycerol 3-phosphate. Second, the mitochondrial outer membrane enzyme glycerol-3-phosphate acyltransferase esterifies an acyl-group to the sn-1 position of sn-glycerol 3-phosphate to form 1-acyl-sn-glycerol 3-phosphate (lysophosphatidic acid or LPA). Third, the enzyme 1-acyl-sn-glycerol-3-phosphate acyltransferase converts LPA into phosphatidic acid (PA or 1,2-diacyl-sn-glycerol 3-phosphate) by esterifying an acyl-group to the sn-2 position of the glycerol backbone. PA is then transferred to the inner mitochondrial membrane to continue cardiolipin synthesis. Fourth, magnesium-dependent phosphatidate cytidylyltransferase catalyzes the conversion of PA into CDP-diacylglycerol. Fifth, CDP-diacylglycerol--glycerol-3-phosphate 3-phosphatidyltransferase synthesizes phosphatidylglycerophosphate (PGP). Sixth, phosphatidylglycerophosphatase and protein-tyrosine phosphatase dephosphorylates PGP to form phosphatidylglycerol (PG). Last, cardiolipin synthase catalyzes the synthesis of cardiolipin by transferring a phosphatidyl group from a second CDP-diacylglycerol to PG. It requires a divalent metal cation cofactor.

## Proteins
Glycerol-3-phosphate dehydrogenase [NAD(+)], cytoplasmic (GPD1, P21695); 1-Acyl-sn-glycerol-3-phosphate acyltransferase epsilon (AGPAT5, Q9NUQ2); Phosphatidate cytidylyltransferase 2 (CDS2, O95674); CDP-diacylglycerol--glycerol-3-phosphate 3-phosphatidyltransferase, mitochondrial (PGS1, Q32NB8); Phosphatidylglycerophosphatase and protein-tyrosine phosphatase 1 (PTPMT1, Q8WUK0); Cardiolipin synthase (CRLS1, Q9UJA2); Glycerol-3-phosphate acyltransferase

## Genes in the diagram
GPAM

## Metabolites
CDP-DG(a-13:0/a-17:0); Coenzyme A; Cytidine monophosphate; Cytidine triphosphate; Dihydroxyacetone phosphate; Glycerol 3-phosphate; Hydrogen Ion; LysoPA(8:0/0:0); NAD; NADH; Octanoyl-CoA; PA(8:0/13:0); PG(16:0/16:0); Phosphate; Pyrophosphate; Tridecanoyl-CoA; Water

## Reactions among these elements
1. Dihydroxyacetone phosphate + NADH => Glycerol 3-phosphate + NAD; enzyme: Glycerol-3-phosphate dehydrogenase [NAD(+)], cytoplasmic (GPD1)
2. Octanoyl-CoA + Glycerol 3-phosphate => Coenzyme A + LysoPA(8:0/0:0); enzyme: Glycerol-3-phosphate acyltransferase (GPAM)
3. LysoPA(8:0/0:0) + Tridecanoyl-CoA => Coenzyme A + PA(8:0/13:0); enzyme: 1-Acyl-sn-glycerol-3-phosphate acyltransferase epsilon

## References
PMID 16678169, PMID 21173190, PMID 22409430, PMID 16460752, PMID 24549054, PMID 7772607, PMID 14702039, PMID 17974005